One subsystem of AOryzifermentans (Anna-cell/mimeco), a genome-scale metabolic model of an organism or community that the file does not name: 3 reactions and 1 gene.

1. UDPglucose 4-epimerase, EC 5.1.3.2
   UDP-glucose ⇌ UDP-galactose  (cytosol)
   Genes: WP_089178796.1

2. UDP-N-acetyl-D-glucosamine 4-epimerase, EC 5.1.3.2
   UDP-N-acetylglucosamine ⇌ UDP-N-acetyl-D-galactosamine  (cytosol)
   Genes: WP_089178796.1

3. dTDPglucose 4-epimerase, EC 5.1.3.2
   dTDPglucose ⇌ dTDP-galactose  (cytosol)
   Genes: WP_089178796.1

Subsystem: UDP-alpha-D-galactose biosynthesis